One subsystem of Path2Models BMID000000141573, a genome-scale metabolic model of Burkholderia mallei (strain ATCC 23344): 86 reactions and 71 genes.
The model assigns no subsystems; reactions are grouped by the KEGG pathway of their KEGG reaction, so a group may be only a fragment of its pathway. Arrows are two-way because the pipeline did not curate directions.

1. ATP:pyruvate 2-O-phosphotransferase, EC 2.7.1.40
   pyruvate + ATP <=> H(+) + ADP + phosphoenolpyruvate  (intracellular)
   Genes: BMA0298 or BMA1348 or BMA1535

2. GTP:pyruvate 2-O-phosphotransferase, EC 2.7.1.40
   H(+) + pyruvate + GTP <=> H(+) + GDP(2-) + phosphoenolpyruvate  (intracellular)
   Genes: BMA0298 or BMA1348

3. 2'-Deoxyguanosine 5'-diphosphate:oxidized-thioredoxin 2'-oxidoreductase, EC 1.17.4.1
   thioredoxin + GDP(2-) <=> thioredoxin disulfide + H2O + dGDP  (intracellular)
   Genes: BMA2509 or BMA2510 or BMAA2027

4. ATP:dGMP phosphotransferase, EC 2.7.4.12, 2.7.4.8
   dGDP + ADP <=> ATP + dGMP(2-)  (intracellular)
   Genes: BMA2096

5. 2'-Deoxyguanosine 5'-monophosphate phosphohydrolase, EC 3.1.3.2, 3.1.3.31, 3.1.3.5, 3.1.3.6, 3.6.1.11
   H2O + dGMP(2-) <=> 2'-deoxyguanosine + phosphate  (intracellular)
   Genes: BMA1357

6. dGTP triphosphohydrolase, EC 3.1.5.1
   H2O + dGTP(3-) <=> H(+) + triphosphate(4-) + 2'-deoxyguanosine  (intracellular)
   Genes: BMA2745

7. ATP:deoxyguanosine 5'-phosphotransferase, EC 2.7.1.113, 2.7.1.74
   H(+) + dGMP(2-) + ADP <=> ATP + 2'-deoxyguanosine  (intracellular)
   Genes: BMA1357

8. 2'-Deoxyguanosine 5'-triphosphate diphosphohydrolase, EC 3.5.4.25, 3.6.1.-, 3.6.1.19, 3.6.1.23, 3.6.1.55, 3.6.1.56
   H2O + dGTP(3-) <=> H(+) + diphosphate(3-) + dGMP(2-)  (intracellular)
   Genes: BMA2099

9. 5-phosphoribosylamine:diphosphate phospho-alpha-D-ribosyltransferase (glutamate-amidating), EC 2.4.2.14
   H2O + L-glutamine zwitterion + 5-phosphoribosyl diphosphate <=> diphosphate(3-) + 5-phosphonato-D-ribosylaminium(1-) + L-glutamate  (intracellular)
   Genes: BMAA1714

10. Xanthosine-5'-phosphate:L-glutamine amido-ligase (AMP-forming), EC 6.3.4.1, 6.3.5.2
   H2O + 5'-xanthylate(2-) + ATP + L-glutamine zwitterion <=> 2 H(+) + diphosphate(3-) + GMP(3-) + AMP + L-glutamate  (intracellular)
   Genes: BMA1522 or BMA2919

11. 5'-Phosphoribosylformylglycinamide:L-glutamine amido-ligase (ADP-forming), EC 6.3.5.3
   H2O + ATP + L-glutamine zwitterion + N(2)-formyl-N(1)-(5-phospho-D-ribosyl)glycinamide(2-) <=> H(+) + 2-(Formamido)-N1-(5-prime-phosphoribosyl)acetamidine + ADP + L-glutamate + phosphate  (intracellular)
   Genes: BMA1446

12. 2-(Formamido)-N1-(5-phosphoribosyl)acetamidine cyclo-ligase (ADP-forming), EC 6.3.3.1
   H(+) + ATP + 2-(Formamido)-N1-(5-prime-phosphoribosyl)acetamidine <=> H(+) + 5-amino-1-(5-phosphonato-D-ribosyl)imidazol-3-ium + ADP + phosphate  (intracellular)
   Genes: BMA2317

13. 5-amino-1-(5-phospho-D-ribosyl)imidazole:carbon-dioxide ligase (ADP-forming), EC 6.3.4.18
   2 H(+) + 5-carboxylatoamino-1-(5-O-phosphonato-D-ribosyl)imidazole(3-) + ADP + phosphate <=> ATP + 5-amino-1-(5-phosphonato-D-ribosyl)imidazol-3-ium + bicarbonate  (intracellular)
   Genes: BMA0302

14. Xanthosine-5'-phosphate:ammonia ligase (AMP-forming), EC 6.3.4.1, 6.3.5.2
   2 H(+) + diphosphate(3-) + GMP(3-) + AMP <=> NH4(+) + 5'-xanthylate(2-) + ATP  (intracellular)
   Genes: BMA1522 or BMA2919

15. Deoxyadenosine aminohydrolase, EC 3.5.4.17, 3.5.4.4
   H(+) + H2O + 2'-deoxyadenosine <=> NH4(+) + 2'-deoxyinosine  (intracellular)
   Genes: BMA0461

16. Adenosine aminohydrolase, EC 3.5.4.4
   H(+) + H2O + adenosine <=> NH4(+) + inosine  (intracellular)
   Genes: BMA0461

17. Inosine 5'-monophosphate phosphohydrolase, EC 3.1.3.1, 3.1.3.31, 3.1.3.5
   inosine + phosphate <=> IMP(2-) + H2O  (intracellular)
   Genes: BMA1357

18. IMP:L-aspartate ligase (GDP-forming), EC 6.3.4.4
   H(+) + IMP(2-) + L-aspartate(1-) + GTP <=> 2 H(+) + GDP(2-) + N(6)-(1,2-dicarboxylatoethyl)-AMP(4-) + phosphate  (intracellular)
   Genes: BMA1333

19. N6-(1,2-dicarboxyethyl)AMP AMP-lyase (fumarate-forming), EC 4.3.2.2
   AMP + fumarate(2-) <=> N(6)-(1,2-dicarboxylatoethyl)-AMP(4-)  (intracellular)
   Genes: BMA2442

20. ATP:GMP phosphotransferase, EC 2.7.4.8
   H(+) + GMP(3-) + ATP <=> GDP(2-) + ADP  (intracellular)
   Genes: BMA2096

21. guanosine-3',5'-bis(diphosphate) 3'-diphosphohydrolase, EC 3.1.7.2
   H(+) + guanosine 3',5'-bis(diphosphate) + H2O <=> diphosphate(3-) + GDP(2-)  (intracellular)
   Genes: BMA2094

22. polyribonucleotide:phosphate guanylyltransferase, EC 2.7.7.8
   A 3'-phosphopolynucleotide + phosphate <=> GDP(2-) + A 3'-phosphopolynucleotide  (intracellular)
   Genes: BMA1834

23. polyribonucleotide:phosphate adenylyltransferase, EC 2.7.7.8
   A 3'-phosphopolynucleotide + phosphate <=> A 3'-phosphopolynucleotide + ADP  (intracellular)
   Genes: BMA1834

24. ATP:polynucleotide adenylyltransferase, EC 2.7.7.19, 2.7.7.48, 2.7.7.6
   ATP + A 3'-phosphopolynucleotide <=> diphosphate(3-) + A 3'-phosphopolynucleotide  (intracellular)
   Genes: BMA2095 or BMA2606 or BMA2640

25. GTP:RNA guanylyltransferase (DNA-directed), EC 2.7.7.48, 2.7.7.6
   A 3'-phosphopolynucleotide + GTP <=> diphosphate(3-) + A 3'-phosphopolynucleotide  (intracellular)
   Genes: BMA2095 or BMA2606 or BMA2640

26. Deoxyadenosine 5'-triphosphate:DNA deoxynucleotidyltransferase (DNA-directed), EC 2.7.7.7
   diphosphate(3-) + DNA <=> dATP + DNA  (intracellular)
   Genes: BMA0002 or BMA0673 or BMA0762 or BMA1361 or BMA1424 or BMA1913 or BMA2451 or BMAA0319

27. 2'-Deoxyadenosine 5'-triphosphate:oxydized-thioredoxin 2'-oxidoreductase, EC 1.17.4.2
   thioredoxin + ATP <=> thioredoxin disulfide + H2O + dATP  (intracellular)
   Genes: BMA0629

28. ATP:dADP phosphotransferase, EC 2.7.4.6
   ATP + dADP <=> dATP + ADP  (intracellular)
   Genes: BMA1348 or BMA0298

29. dATP:pyruvate 2-O-phosphotransferase, EC 2.7.1.40
   pyruvate + dATP <=> H(+) + dADP + phosphoenolpyruvate  (intracellular)
   Genes: BMA0298 or BMA1348

30. 2'-Deoxyadenosine 5'-diphosphate:oxidized-thioredoxin 2'-oxidoreductase, EC 1.17.4.1
   thioredoxin + ADP <=> thioredoxin disulfide + H2O + dADP  (intracellular)
   Genes: BMA2509 or BMA2510 or BMAA2027

31. ATP:dAMP phosphotransferase, EC 2.7.4.11, 2.7.4.3
   dADP + ADP <=> ATP + dAMP  (intracellular)
   Genes: BMA2277

32. 2'-Deoxyadenosine 5'-monophosphate phosphohydrolase, EC 3.1.3.5
   H2O + dAMP <=> 2'-deoxyadenosine + phosphate  (intracellular)
   Genes: BMA1357

33. ATP:deoxyadenosine 5'-phosphotransferase, EC 2.7.1.74, 2.7.1.76
   H(+) + dAMP + ADP <=> ATP + 2'-deoxyadenosine  (intracellular)
   Genes: BMA1357

34. 2'-Deoxyguanosine 5'-triphosphate:oxydized-thioredoxin 2'-oxidoreductase, EC 1.17.4.2
   thioredoxin + GTP <=> thioredoxin disulfide + H2O + dGTP(3-)  (intracellular)
   Genes: BMA0629

35. ATP:dGDP phosphotransferase, EC 2.7.4.6
   H(+) + ATP + dGDP <=> dGTP(3-) + ADP  (intracellular)
   Genes: BMA1348 or BMA0298

36. Deoxyguanosine 5'-triphosphate:DNA deoxynucleotidyltransferase (DNA-directed), EC 2.7.7.7
   diphosphate(3-) + DNA <=> dGTP(3-) + DNA  (intracellular)
   Genes: BMA0002 or BMA0673 or BMA0762 or BMA1361 or BMA1424 or BMA1913 or BMA2451 or BMAA0319

37. dGTP:pyruvate 2-O-phosphotransferase, EC 2.7.1.40
   pyruvate + dGTP(3-) <=> H(+) + dGDP + phosphoenolpyruvate  (intracellular)
   Genes: BMA0298 or BMA1348

38. IMP:diphosphate phospho-D-ribosyltransferase, EC 2.4.2.8
   hypoxanthine + 5-phosphoribosyl diphosphate <=> diphosphate(3-) + IMP(2-)  (intracellular)
   Genes: BMA2515

39. IMP:NAD+ oxidoreductase, EC 1.1.1.205
   H(+) + NADH(2-) + 5'-xanthylate(2-) <=> IMP(2-) + H2O + NAD(+)  (intracellular)
   Genes: BMA1524 or BMAA1350

40. Inosine 5'-triphosphate pyrophosphohydrolase, EC 3.6.1.-, 3.6.1.19, 3.6.1.8
   H2O + ITP(3-) <=> H(+) + diphosphate(3-) + IMP(2-)  (intracellular)
   Genes: BMA2099

41. IMP 1,2-hydrolase (decyclizing), EC 2.1.2.3, 3.5.4.10
   IMP(2-) + H2O <=> 5-formamido-1-(5-phospho-D-ribosyl)imidazole-4-carboxamide(2-)  (intracellular)
   Genes: BMA2356

42. 10-Formyltetrahydrofolate:5'-phosphoribosyl-5-amino-4-imidazolecarboxamide formyltransferase, EC 2.1.2.3
   10-formyltetrahydrofolate(2-) + 5-amino-1-(5-phospho-D-ribosyl)imidazole-4-carboxamide(2-) <=> 5-formamido-1-(5-phospho-D-ribosyl)imidazole-4-carboxamide(2-) + (6S)-5,6,7,8-tetrahydrofolate  (intracellular)
   Genes: BMA2356 or BMA1922 or BMA2240

43. 5-formaminoimidazole-4-carboxamide-1-beta-D-ribofuranosyl 5'-monophosphate synthetase, EC 6.3.4.-
   ATP + 5-amino-1-(5-phospho-D-ribosyl)imidazole-4-carboxamide(2-) + formate <=> 5-formamido-1-(5-phospho-D-ribosyl)imidazole-4-carboxamide(2-) + ADP + phosphate  (intracellular)
   Genes: BMA2356

44. 10-Formyltetrahydrofolate:5'-phosphoribosylglycinamide formyltransferase, EC 2.1.2.2
   H(+) + N(2)-formyl-N(1)-(5-phospho-D-ribosyl)glycinamide(2-) + (6S)-5,6,7,8-tetrahydrofolate <=> 10-formyltetrahydrofolate(2-) + N(1)-(5-phospho-D-ribosyl)glycinamide(1-)  (intracellular)
   Genes: BMA1922 or BMA2240 or BMA2356

45. 5-Phospho-D-ribosylamine:glycine ligase (ADP-forming), EC 6.3.4.13
   H(+) + N(1)-(5-phospho-D-ribosyl)glycinamide(1-) + ADP + phosphate <=> glycine + ATP + 5-phosphonato-D-ribosylaminium(1-)  (intracellular)
   Genes: BMA1885

46. 5'-Inosinate phosphoribohydrolase, EC 3.2.2.12
   hypoxanthine + D-ribose 5-phosphate <=> IMP(2-) + H2O  (intracellular)
   Genes: BMA2515

47. XMP:pyrophosphate phosphoribosyltransferase, EC 2.4.2.22, 2.4.2.8
   9H-xanthine + 5-phosphoribosyl diphosphate <=> diphosphate(3-) + 5'-xanthylate(2-)  (intracellular)
   Genes: BMA2515

48. GMP:diphosphate 5-phospho-alpha-D-ribosyltransferase, EC 2.4.2.22, 2.4.2.7, 2.4.2.8
   guanine + 5-phosphoribosyl diphosphate <=> diphosphate(3-) + GMP(3-)  (intracellular)
   Genes: BMA2515

49. Guanosine 5'-monophosphate phosphohydrolase, EC 3.1.3.1, 3.1.3.2, 3.1.3.25, 3.1.3.31, 3.1.3.5, 3.1.3.6, 3.6.1.11
   guanosine + phosphate <=> GMP(3-) + H2O  (intracellular)
   Genes: BMA1357

50. GTP diphosphohydrolase (diphosphate-forming), EC 3.5.4.25, 3.6.1.19, 3.6.1.55, 3.6.1.8, 3.6.1.9
   H2O + GTP <=> H(+) + diphosphate(3-) + GMP(3-)  (intracellular)
   Genes: BMA2099

51. ATP:sulfate adenylyltransferase, EC 2.7.7.4
   H(+) + ATP + sulfate <=> diphosphate(3-) + adenosine 5'-phosphosulfate  (intracellular)
   Genes: BMA0666 or BMA0667 or BMA1623

52. ATP:adenylylsulfate 3'-phosphotransferase, EC 2.7.1.25
   H(+) + 3'-phosphoadenosine-5'-phosphosulfate + ADP <=> adenosine 5'-phosphosulfate + ATP  (intracellular)
   Genes: BMA0637 or BMA1639 or BMAA0153

53. XTP pyrophosphohydrolase, EC 3.6.1.-, 3.6.1.19
   H(+) + diphosphate(3-) + 5'-xanthylate(2-) <=> XTP(3-) + H2O  (intracellular)
   Genes: BMA2099

54. 2'-Deoxyinosine-5'-triphosphate pyrophosphohydrolase, EC 3.6.1.-, 3.6.1.19
   dITP + H2O <=> H(+) + diphosphate(3-) + dIMP  (intracellular)
   Genes: BMA2099

55. Xanthosine 5'-phosphate phosphohydrolase, EC 3.1.3.5
   H2O + 5'-xanthylate(2-) <=> xanthosine + phosphate  (intracellular)
   Genes: BMA1357

56. hypoxanthine:NAD+ oxidoreductase, EC 1.1.1.204, 1.17.1.4
   H2O + hypoxanthine + NAD(+) <=> H(+) + NADH(2-) + 9H-xanthine  (intracellular)
   Genes: BMA2041 or BMA2042

57. xanthine:NAD+ oxidoreductase, EC 1.1.1.204, 1.17.1.4
   H(+) + NADH(2-) + 7,9-dihydro-1H-purine-2,6,8(3H)-trione <=> 9H-xanthine + H2O + NAD(+)  (intracellular)
   Genes: BMA2041 or BMA2042

58. Guanine aminohydrolase, EC 3.5.4.3
   H(+) + H2O + guanine <=> NH4(+) + 9H-xanthine  (intracellular)
   Genes: BMA0463

59. Urea amidohydrolase, EC 3.5.1.5
   2 H(+) + urea + H2O <=> CO(2) + 2 NH4(+)  (intracellular)
   Genes: BMA2182 or BMA2183 or BMA2184

60. (S)-ureidoglycolate amidohydrolase (decarboxylating), EC 3.5.3.19
   2 H(+) + H2O + (-)-ureidoglycolate <=> CO(2) + 2 NH4(+) + glyoxylate  (intracellular)
   Genes: BMA1504

61. ATP:carbamate phosphotransferase, EC 2.7.2.2
   2 H(+) + carbamoyl phosphate(2-) + ADP <=> CO(2) + NH4(+) + ATP  (intracellular)
   Genes: BMA1147

62. 2-oxo-4-hydroxy-4-carboxy-5-ureidoimidazoline decarboxylase, EC 4.1.1.-, 4.1.1.n1
   H(+) + 5-hydroxy-2-oxo-4-ureido-2,5-dihydro-1H-imidazole-5-carboxylate <=> CO(2) + Allantoin  (intracellular)
   Genes: BMA1507

63. (S)(+)-Allantoin racemase, EC 5.1.99.3
   Allantoin <=> Allantoin  (intracellular)
   Genes: BMA1509

64. (S)-ureidoglycolate urea-lyase (glyoxylate-forming), EC 4.3.2.3
   urea + glyoxylate <=> (-)-ureidoglycolate  (intracellular)
   Genes: BMAA0373

65. Allantoate amidinohydrolase, EC 3.5.3.4
   H2O + allantoate <=> urea + (-)-ureidoglycolate  (intracellular)
   Genes: BMA1505 or BMA2460

66. Hypoxanthine:oxygen oxidoreductase, EC 1.17.1.4, 1.17.3.2, 1.2.3.11
   H2O + hypoxanthine + dioxygen <=> 9H-xanthine + hydrogen peroxide  (intracellular)
   Genes: BMA2041 or BMA2042

67. Xanthine:oxygen oxidoreductase, EC 1.17.3.2
   hydrogen peroxide + 7,9-dihydro-1H-purine-2,6,8(3H)-trione <=> 9H-xanthine + H2O + dioxygen  (intracellular)
   Genes: BMA2041 or BMA2042

68. ATP:GDP phosphotransferase, EC 2.7.4.6, 2.7.4.8
   H(+) + GTP + ADP <=> ATP + GDP(2-)  (intracellular)
   Genes: BMA1348 or BMA0298

69. ATP:D-ribose-5-phosphate diphosphotransferase, EC 2.7.6.1
   H(+) + AMP + 5-phosphoribosyl diphosphate <=> ATP + D-ribose 5-phosphate  (intracellular)
   Genes: BMA3120

70. D-Ribose 1,5-phosphomutase, EC 5.4.2.2, 5.4.2.7
   alpha-D-ribose 1-phosphate(2-) <=> D-ribose 5-phosphate  (intracellular)
   Genes: BMA2191

71. AMP phosphoribohydrolase, EC 3.2.2.4
   adenine + D-ribose 5-phosphate <=> AMP + H2O  (intracellular)
   Genes: BMAA0309

72. ADP-ribose ribophosphohydrolase, EC 3.6.1.-, 3.6.1.13, 3.6.1.21, 3.6.1.53
   H2O + ADP-D-ribose <=> 2 H(+) + AMP + D-ribose 5-phosphate  (intracellular)
   Genes: BMA1814

73. 1-(5'-Phosphoribosyl)-5-amino-4-(N-succinocarboxamide)-imidazole AMP-lyase, EC 4.3.2.2
   (2S)-2-[5-amino-1-(5-O-phosphonato-beta-D-ribosyl)imidazole-4-carboxamido]succinate <=> 5-amino-1-(5-phospho-D-ribosyl)imidazole-4-carboxamide(2-) + fumarate(2-)  (intracellular)
   Genes: BMA2442

74. 1-(5-Phosphoribosyl)-5-amino-4-carboxyimidazole:L-aspartate ligase (ADP-forming), EC 6.3.2.6
   H(+) + (2S)-2-[5-amino-1-(5-O-phosphonato-beta-D-ribosyl)imidazole-4-carboxamido]succinate + ADP + phosphate <=> ATP + L-aspartate(1-) + 5-amino-1-(5-phosphonato-D-ribosyl)imidazole-4-carboxylate  (intracellular)
   Genes: BMA0300

75. 5-carboxyamino-1-(5-phospho-D-ribosyl)imidazole carboxymutase, EC 5.4.99.18
   5-amino-1-(5-phosphonato-D-ribosyl)imidazole-4-carboxylate <=> 5-carboxylatoamino-1-(5-O-phosphonato-D-ribosyl)imidazole(3-)  (intracellular)
   Genes: BMA0301

76. ATP:ADP phosphatransferase, EC 2.4.2.12, 2.7.4.6, 3.6.4.10
   ATP + ADP <=> ATP + ADP  (intracellular)
   Genes: BMA1348 or BMA0298

77. ATP:AMP phosphotransferase, EC 2.7.4.3
   AMP + ATP <=> 2 ADP  (intracellular)
   Genes: BMA2277

78. ATP:adenosine 5'-phosphotransferase, EC 2.7.1.20, 2.7.1.74
   H(+) + AMP + ADP <=> adenosine + ATP  (intracellular)
   Genes: BMA2506 or BMA1357

79. Adenosine 5'-monophosphate phosphohydrolase, EC 3.1.3.1, 3.1.3.2, 3.1.3.31, 3.1.3.5, 3.1.3.6, 3.6.1.11, 3.6.1.5, 3.6.1.9
   adenosine + phosphate <=> AMP + H2O  (intracellular)
   Genes: BMA1357 or BMA2506

80. ATP:IDP phosphotransferase, EC 2.7.4.6
   H(+) + ATP + IDP <=> ITP(3-) + ADP  (intracellular)
   Genes: BMA1348

81. guanosine 3'-diphosphate 5'-triphosphate 5'-phosphohydrolase, EC 3.6.1.11, 3.6.1.40
   2 H(+) + guanosine 3',5'-bis(diphosphate) + phosphate <=> H(+) + guanosine 3'-diphosphate 5'-triphosphate + H2O  (intracellular)
   Genes: BMA0789

82. ATP:GTP 3'-diphosphotransferase, EC 2.7.6.5
   H(+) + AMP + guanosine 3'-diphosphate 5'-triphosphate <=> ATP + GTP  (intracellular)
   Genes: BMA1098

83. P1,P4-bis(5'-adenosyl)-tetraphosphate nucleotidebisphosphohydrolase, EC 3.6.1.41
   2 H(+) + 2 ADP <=> P(1),P(4)-bis(5'-adenosyl) tetraphosphate(4-) + H2O  (intracellular)
   Genes: BMA1991

84. 2',3'-Cyclic GMP 3'-nucleotidohydrolase, EC 3.1.4.16
   H2O + 2',3'-cyclic GMP <=> H(+) + 3'-GMP  (intracellular)
   Genes: BMA0067

85. 2',3'-Cyclic AMP 3'-nucleotidohydrolase, EC 3.1.4.16
   H2O + 2',3'-cyclic AMP <=> H(+) + 3'-AMP  (intracellular)
   Genes: BMA0067

86. ATP:dIDP phosphotransferase, EC 2.7.4.6
   dIDP + ATP <=> dITP + ADP  (intracellular)
   Genes: BMA1348

Genes: BMA0298, BMA1348, BMA1535, BMA3120, BMA2191, BMA2509, BMA2510, BMAA2027, BMAA1714, BMA1885, BMA1922, BMA2240, BMA2356, BMA2317, BMA2442, BMA0300, BMA1834, BMA2095, BMA2606, BMA2640, BMA0629, BMA0002, BMA0673, BMA0762, BMA1361, BMA1424, BMA1913, BMA2451, BMAA0319, BMA2277, BMA1333, BMA1357, BMA2506, BMA0461, BMAA0309, BMA1524, BMAA1350, BMA1522, BMA2919, BMA2515, BMA2096, BMA0463, BMAA0373, BMA1505, BMA2460, BMA2182, BMA2183, BMA2184, BMA1509, BMA1504, BMA2094, BMA0789, BMA1098, BMA1991, BMA0666, BMA0667, BMA1623, BMA0637, BMA1639, BMAA0153, BMA2041, BMA2042, BMA1446, BMA2099, BMA0067, BMA2745, BMA1814, BMA1147, BMA0302, BMA0301, BMA1507

Subsystem: Purine metabolism